SRR9220113.asm1 (Gibbons-Lab/2021_microbiome_course_data): Cofactor and Prosthetic Group Metabolism
Organism: an organism or community that the file does not name
22 reactions and 28 genes.
The model file names no subsystems; reactions are grouped by the subsystem or pathway that their identifiers have in BiGG, VMH, KEGG or MetaCyc, so a group may be only a fragment of its pathway.

1. Alkaline phosphatase (Dihydroneopterin) (AKP1_2)
   2-Amino-4-hydroxy-6-(erythro-1,2,3-trihydroxypropyl)dihydropteridine triphosphate + 3 H2O → Dihydroneopterin + 2 H+ + 3 Phosphate  (cytosol)
   Genes: k141_282_35

2. GTP cyclohydrolase II (GTPCII_1)
   GTP + 3 H2O → 2 5 Diamino 6 hydroxy 4 5 phosphoribosylamino pyrimidine + Formate + 2 H+ + Diphosphate  (cytosol)
   Genes: k141_121_32

3. ATP:GTP 3'-diphosphotransferase (GTPDPK_1), EC 2.7.6.5
   ATP + GTP → AMP + Guanosine 3'-diphosphate 5'-triphosphate + H+  (cytosol)
   Genes: k141_290_15
   Rhea 22088, 22089; KEGG R00429; MetaNetX MNXR100457

4. Hydroxymethylpyrimidine kinase (ATP) (HMPK1_1)
   4-Amino-5-hydroxymethyl-2-methylpyrimidine + ATP → 4-Amino-2-methyl-5-phosphomethylpyrimidine + ADP + H+  (cytosol)
   Genes: k141_274_6

5. 6-hydroxymethyl-dihydropterin pyrophosphokinase (HPPK2_1)
   6-hydroxymethyl dihydropterin + ATP → 6-hydroxymethyl-dihydropterin pyrophosphate + AMP + H+  (cytosol)
   Genes: k141_32_9

6. Lipoate-ATP adenylate transferase (LIPATPT_2)
   ATP + H+ + Lipoate → Lipoyl-AMP + Diphosphate  (cytosol)
   Genes: k141_187_26

7. Nicotinamide ribonucleotide phosphohydrolase (NMNHYD_1)
   H2O + NMN → Phosphate + N Ribosylnicotinamide  (cytosol)
   Genes: k141_6_46

8. Purine-nucleoside phosphorylase (PNP_1)
   Phosphate + N Ribosylnicotinamide ⇌ Nicotinamide + Alpha-D-Ribose 1-phosphate + H+  (cytosol)
   Genes: k141_187_28

9. Nucleotide phosphatase (NP1_1)
   Nicotinate D-ribonucleoside + Phosphate ⇌ Nicotinate + Alpha-D-Ribose 1-phosphate + H+  (cytosol)
   Genes: k141_187_28

10. Pantothenate synthase (PANTS_1)
   Beta-Alanine + ATP + (R)-Pantoate → AMP + (R)-Pantothenate + Diphosphate + H+  (cytosol)
   Genes: k141_289_3

11. Phosphopantothenate-cysteine ligase (PPNCL2_1)
   D-4'-Phosphopantothenate + CTP + L-Cysteine → N-((R)-4-Phosphopantothenoyl)-L-cysteine + CMP + Diphosphate + H+  (cytosol)
   Genes: k141_290_27

12. Pyridoxal kinase (PYDXK_1)
   ATP + Pyridoxal → ADP + Pyridoxal 5'-phosphate + H+  (cytosol)
   Genes: k141_274_6

13. Riboflavin synthase (RBFSa_1)
   4-(1-D-Ribitylamino)-5-aminouracil + 3,4-dihydroxy-2-butanone 4-phosphate → 6,7-Dimethyl-8-(1-D-ribityl)lumazine + 2 H2O + Phosphate  (cytosol)
   Genes: k141_118_32

14. Staphyloferrin A Mediated Iron Acquisition (SMIA1)
   Fe2+ + Staphyloferrin A ⇌ Iron bound extracellular staphyloferrin A  (extracellular space)
   Genes: k141_121_50 and k141_254_38 and k141_254_40

15. Staphyloferrin B Mediated Iron Acquisition (SMIB1)
   Fe2+ + Staphyloferrin B ⇌ Iron bound extracellular staphyloferrin B  (extracellular space)
   Genes: k141_121_50 and k141_254_38 and k141_254_40

16. Superoxide dismutase (SPODM_1)
   2 Superoxide anion + 2 H+ → Hydrogen peroxide + O2  (cytosol)
   Genes: k141_6_9

17. Hydrogen peroxide reductase (thioredoxin) (THIORDXi), EC 1.11.1.15, 1.11.1.16
   Hydrogen peroxide + Reduced thioredoxin → 2 H2O + Oxidized thioredoxin  (cytosol)
   Genes: k141_100_16 or k141_254_22 or k141_37_19 or (k141_100_16 and k141_143_23) or (k141_100_16 and k141_254_22) or (k141_143_23 and k141_284_16) or (k141_143_23 and k141_322_63) or (k141_254_22 and k141_37_19) or (k141_100_16 and k141_254_21 and k141_254_22) or (k141_254_21 and k141_254_22 and k141_322_63)
   MetaNetX MNXR104815

18. Thiazole phosphate synthesis (THZPSN_1)
   ATP + L-Cysteine + 1-deoxy-D-xylulose 5-phosphate + L-Tyrosine → 4-Hydroxy-benzyl alcohol + 4-Methyl-5-(2-phosphoethyl)-thiazole + L-Alanine + AMP + CO2 + H2O + Diphosphate + H+  (cytosol)
   Genes: k141_322_9

19. Uroporphyrinogen methyltransferase (UPP3MT_3)
   2 S-Adenosyl-L-methionine + Uroporphyrinogen III → 2 S-Adenosyl-L-homocysteine + Dihydrosirohydrochlorin + H+  (cytosol)
   Genes: k141_91_31

20. Glycine-cleavage complex (GCCa_1)
   GcvH N6-(lipoyl)lysine + Glycine + H+ → CO2 + S-Aminomethyldihydrolipoylprotein (gcvH)  (cytosol)
   Genes: k141_139_22 and k141_139_23

21. Glycine cleavage complex (GCCb_1)
   S-Aminomethyldihydrolipoylprotein (gcvH) + 5,6,7,8-Tetrahydrofolate → Dihydrolipolprotein (gcvH) + 5,10-Methylenetetrahydrofolate + Ammonium  (cytosol)
   Genes: k141_139_21 and k141_139_22

22. Glycine-cleavage complex (GCCc_1)
   Dihydrolipolprotein (gcvH) + NAD+ ⇌ GcvH N6-(lipoyl)lysine + H+ + NADH  (cytosol)
   Genes: k141_139_22 and k141_289_21